One subsystem of SRR9275141.asm1 (Gibbons-Lab/2021_microbiome_course_data), a genome-scale metabolic model of an organism or community that the file does not name: 3 reactions and 1 gene.
The model file names no subsystems; reactions are grouped by the subsystem or pathway that their identifiers have in BiGG, VMH, KEGG or MetaCyc, so a group may be only a fragment of its pathway.

1. FADH2 dehydrogenase (menaquinone 7 as acceptor)
   Flavin adenine dinucleotide reduced + Menaquinone 7 → Flavin adenine dinucleotide oxidized + Menaquinol 7  (cytosol)

2. Glyceraldehyde-3-phosphate dehydrogenase
   Glyceraldehyde 3-phosphate + Nicotinamide adenine dinucleotide + Phosphate → 3-Phospho-D-glyceroyl phosphate + Nicotinamide adenine dinucleotide - reduced + H+  (cytosol)
   Genes: k141_26_86

3. D-ribulokinase (reversible)
   ATP + D-Ribulose → ADP + D-Ribulose 5-phosphate + H+  (cytosol)

Subsystem: Energy Production and Conversion